coenzyme A biosynthesis I (prokaryotic) in an organism or community that the file does not name
Subsystem of B_thetaiotaomicron_VPI5482 (cumbof/muODE), a genome-scale metabolic model of an organism or community that the file does not name. It holds 5 reactions and 3 genes.

1. (R)-4'-Phosphopantothenate:L-cysteine ligase, EC 6.3.2.5
   CTP + L-Cysteine + 4-phosphopantothenate -> 2 H+ + PPi + CMP + (R)-4'-Phosphopantothenoyl-L-cysteine  (cytosol)
   Genes: NC_004663_1_1398
   KEGG R04231; MetaNetX MNXR103119

2. N-[(R)-4'-Phosphopantothenoyl]-L-cysteine carboxy-lyase, EC 4.1.1.36
   H+ + (R)-4'-Phosphopantothenoyl-L-cysteine -> CO2 + Phosphopantetheine  (cytosol)
   Genes: NC_004663_1_1398
   KEGG R03269; MetaNetX MNXR103098

3. ATP:pantetheine-4'-phosphate adenylyltransferase, EC 2.7.7.3
   ATP + Phosphopantetheine <-> Dephospho-CoA + PPi  (cytosol)
   Genes: NC_004663_1_3103
   KEGG R03035; MetaNetX MNXR95892

4. ATP:dephospho-CoA 3'-phosphotransferase, EC 2.7.1.24
   ATP + Dephospho-CoA -> H+ + ADP + CoA  (cytosol)
   Genes: NC_004663_1_4710
   KEGG R00130; MetaNetX MNXR97762

5. (R)-4'-Phosphopantothenate:L-cysteine ligase, EC 6.3.2.5
   ATP + L-Cysteine + 4-phosphopantothenate -> 2 H+ + AMP + PPi + (R)-4'-Phosphopantothenoyl-L-cysteine  (cytosol)
   Genes: NC_004663_1_1398
   KEGG R04230; MetaNetX MNXR103120

Genes: NC_004663_1_4710, NC_004663_1_3103, NC_004663_1_1398